De Novo Triacylglycerol Biosynthesis TG(i-24:0/15:0/i-17:0) (SMP0111736, PW112779)

Organism: Bos taurus
Category: Metabolic

Summary
A triglyceride (TG, triacylglycerol, TAG, or triacylglyceride) is an ester derived from glycerol and three fatty acids. Triglycerides are the main constituents of body fat in humans and other animals, as well as vegetable fat. They are also present in the blood to enable the bidirectional transference of adipose fat and blood glucose from the liver, and are a major component of human skin oils (Wikipedia). De novo biosynthesis of triglycerides is also known as the phosphatidic acid pathway, and it is mainly associated with the liver and adipose tissue. All membrane-localized enzymes are coloured dark green in the image. First, dihydroxyacetone phosphate (or glycerone phosphate) from glycolysis is used by the cytosolic enzyme glycerol-3-phosphate dehydrogenase [NAD(+)] to synthesize sn-glycerol 3-phosphate. Second, the mitochondrial outer membrane enzyme glycerol-3-phosphate acyltransferase esterifies an acyl-group to the sn-1 position of sn-glycerol 3-phosphate to form 1-acyl-sn-glycerol 3-phosphate (lysophosphatidic acid or LPA). The next three steps are localized to the endoplasmic reticulum membrane. The enzyme 1-acyl-sn-glycerol-3-phosphate acyltransferase converts LPA into phosphatidic acid (1,2-diacyl-sn-glycerol 3-phosphate) by esterifying an acyl-group to the sn-2 position of the glycerol backbone. Next, magnesium-dependent phosphatidate phosphatase catalyzes the conversion of phosphatidic acid into diacylglycerol. Last, the enzyme diacylglycerol O-acyltransferase synthesizes triacylglycerol from diacylglycerol and a fatty acyl-CoA.

Reactions
1. NADH + Dihydroxyacetone phosphate + Hydrogen Ion => NAD + Glycerol 3-phosphate; enzyme: Glycerol-3-phosphate dehydrogenase [NAD(+)], cytoplasmic (GPD1)
2. Isotetracosanoyl-CoA + Glycerol 3-phosphate => Coenzyme A + LPA(i-24:0/0:0); enzyme: Dihydroxyacetone phosphate acyltransferase (GNPAT)
3. Transport: LPA(i-24:0/0:0) [Mitochondrial Outer Membrane] => LPA(i-24:0/0:0) [Endoplasmic Reticulum Membrane]
4. Pentadecanoyl-CoA + LPA(i-24:0/0:0) => Coenzyme A + PA(i-24:0/15:0); enzyme: 1-acyl-sn-glycerol-3-phosphate acyltransferase alpha (AGPAT1)
5. Water + PA(i-24:0/15:0) => DG(i-24:0/15:0/0:0) + Phosphate; enzyme: Lipin 1 (LPIN1)
6. Isoheptadecanoyl-CoA + DG(i-24:0/15:0/0:0) => Coenzyme A + TG(i-24:0/15:0/i-17:0); enzyme: Diacylglycerol O-acyltransferase 1 (DGAT1)

Linked pathways
Glycolysis via Dihydroxyacetone phosphate

Proteins
Glycerol-3-phosphate dehydrogenase [NAD(+)], cytoplasmic (GPD1, Q5EA88); Dihydroxyacetone phosphate acyltransferase (GNPAT, A4IF87); Lipin 1 (LPIN1, E1BPE8); Diacylglycerol O-acyltransferase 1 (DGAT1, Q8MK44); 1-acyl-sn-glycerol-3-phosphate acyltransferase alpha (AGPAT1, Q95JH2)

Metabolites
Coenzyme A; DG(i-24:0/15:0/0:0); Dihydroxyacetone phosphate; Glycerol 3-phosphate; Hydrogen Ion; Isoheptadecanoyl-CoA; Isotetracosanoyl-CoA; LPA(i-24:0/0:0); NAD; NADH; PA(i-24:0/15:0); Pentadecanoyl-CoA; Phosphate; TG(i-24:0/15:0/i-17:0); Water